Energy Production and Conversion in an organism or community that the file does not name
Subsystem of SRR9220673.asm1 (Gibbons-Lab/2021_microbiome_course_data), a genome-scale metabolic model of an organism or community that the file does not name. It holds 4 reactions and 5 genes.
The model file names no subsystems; reactions are grouped by the subsystem or pathway that their identifiers have in BiGG, VMH, KEGG or MetaCyc, so a group may be only a fragment of its pathway.

reaction | equation | compartment | EC | gene rule | PMID
6PHBG2: Salicin 6-phosphate glucohydrolase | H2O + Salicin 6-phosphate <=> 2-(Hydroxymethyl)phenol + Beta D glucose 6 phosphate | cytosol | - | k141_242_20 | -
GAPD_1: Glyceraldehyde-3-phosphate dehydrogenase | Glyceraldehyde 3-phosphate + NAD+ + Phosphate => 3-Phospho-D-glyceroyl phosphate + NADH + H+ | cytosol | - | k141_239_134 | -
PFK_4: Phosphofructokinase (s7p) | ATP + Sedoheptulose 7-phosphate => ADP + Sedoheptulose 1,7-bisphosphate + H+ | cytosol | - | k141_113_39 | -
SUCD2: Succinate dehydrogenase dehydrogenase (menaquinone 8 as acceptor) | FAD + 2 H+ + Menaquinone 7 + Succinate => FADH2 + Fumarate + Menaquinol 7 | cytosol | - | k141_24_10 and k141_24_11 | -

Genes: k141_242_20, k141_239_134, k141_113_39, k141_24_10, k141_24_11